O-Antigen repeat unit biosynthesis - Bacillus subtilis subsp. subtilis AG1839
KEGG pathway bsut00542
Organism: Bacillus subtilis subsp. subtilis AG1839 (Prokaryotes > Bacteria > Bacilli > Bacillus)
The steps and any description are KEGG's general ones. This genome's genes are matched to them by orthology.
Class: Metabolism > Glycan biosynthesis and metabolism

Genes:
- tagO (BSUB_03784): UDP-N-acetylglucosamine:undecaprenyl-P N-acetylglucosaminyl-1-P transferase [K02851; EC 2.7.8.33, 2.7.8.35]
